A KEGG organism pathway
Organism: Roseovarius sp. THAF27 (Prokaryotes > Bacteria > Alphaproteobacteria > Roseovarius)
Projected from a reference pathway through KEGG orthologs, so not all of it need apply to this organism.

Reaction sequence 1:
1. Phosphoenolpyruvate + CO2 => Oxaloacetate. Orthophosphate + Oxaloacetate <=> H2O + Phosphoenolpyruvate + CO2 (R00345, EC 4.1.1.31). Catalysed by phosphoenolpyruvate carboxylase: ppc (FIU89_17475).
2. Oxaloacetate => (S)-Malate. (S)-Malate + NAD+ <=> Oxaloacetate + NADH + H+ (R00342, EC 1.1.1.37). Catalysed by malate dehydrogenase: mdh2 (FIU89_19190).

Reaction sequence 2:
1. (S)-Malate <=> Pyruvate + CO2. (S)-Malate + NADP+ <=> Pyruvate + CO2 + NADPH + H+ (R00216, EC 1.1.1.40). Catalysed by malate dehydrogenase (oxaloacetate-decarboxylating)(NADP+): maeB (FIU89_04535).
2. Pyruvate => Phosphoenolpyruvate. ATP + Pyruvate + Orthophosphate <=> AMP + Phosphoenolpyruvate + Diphosphate (R00206, EC 2.7.9.1). Catalysed by pyruvate, orthophosphate dikinase: ppdK (FIU89_06880).

Reaction sequence 3 (genes listed for only part of it):
1. CO2 + D-Ribulose 1,5-bisphosphate => 3-Phospho-D-glycerate. Reaction R00024. No gene is listed for this step.
2. 3-Phospho-D-glycerate => 3-Phospho-D-glyceroyl phosphate. ATP + 3-Phospho-D-glycerate <=> ADP + 3-Phospho-D-glyceroyl phosphate (R01512, EC 2.7.2.3). Catalysed by phosphoglycerate kinase: pgk (FIU89_12785).
3. 3-Phospho-D-glyceroyl phosphate => D-Glyceraldehyde 3-phosphate. D-Glyceraldehyde 3-phosphate + Orthophosphate + NAD+ <=> 3-Phospho-D-glyceroyl phosphate + NADH + H+ (R01061, EC 1.2.1.12). Catalysed by glyceraldehyde 3-phosphate dehydrogenase (phosphorylating): gapA (FIU89_04645), gapB (FIU89_11630).
4. D-Glyceraldehyde 3-phosphate <=> Glycerone phosphate (R01015, EC 5.3.1.1). Catalysed by triosephosphate isomerase (TIM): tpiA (FIU89_08325).
5. D-Glyceraldehyde 3-phosphate + Glycerone phosphate => D-Fructose 1,6-bisphosphate. D-Fructose 1,6-bisphosphate <=> Glycerone phosphate + D-Glyceraldehyde 3-phosphate (R01068, EC 4.1.2.13). Catalysed by fructose-bisphosphate aldolase, class I: fda (FIU89_12800).
6. D-Fructose 1,6-bisphosphate => D-Fructose 6-phosphate. D-Fructose 1,6-bisphosphate + H2O <=> D-Fructose 6-phosphate + Orthophosphate (R00762, EC 3.1.3.11). Catalysed by fructose-1,6-bisphosphatase II / sedoheptulose-1,7-bisphosphatase: glpX (FIU89_14645).
7. D-Fructose 6-phosphate + D-Glyceraldehyde 3-phosphate <=> D-Erythrose 4-phosphate + D-Xylulose 5-phosphate (R01067, EC 2.2.1.1). Catalysed by transketolase: tktA (FIU89_11615).
8. D-Erythrose 4-phosphate + Glycerone phosphate => Sedoheptulose 1,7-bisphosphate. Sedoheptulose 1,7-bisphosphate <=> Glycerone phosphate + D-Erythrose 4-phosphate (R01829, EC 4.1.2.13). Catalysed by fructose-bisphosphate aldolase, class I: fda.
9. From the product of step 7: D-Erythrose 4-phosphate + D-Fructose 6-phosphate => Sedoheptulose 7-phosphate + D-Glyceraldehyde 3-phosphate. Sedoheptulose 7-phosphate + D-Glyceraldehyde 3-phosphate <=> D-Erythrose 4-phosphate + D-Fructose 6-phosphate (R08575, EC 2.2.1.2). Catalysed by transaldolase: tal (FIU89_04160).
10. From the product of step 8: Sedoheptulose 1,7-bisphosphate => Sedoheptulose 7-phosphate. Sedoheptulose 1,7-bisphosphate + H2O <=> Sedoheptulose 7-phosphate + Orthophosphate (R01845, EC 3.1.3.11, 3.1.3.37). Catalysed by fructose-1,6-bisphosphatase II / sedoheptulose-1,7-bisphosphatase: glpX.
11. Sedoheptulose 7-phosphate + D-Glyceraldehyde 3-phosphate <=> D-Ribose 5-phosphate + D-Xylulose 5-phosphate (R01641, EC 2.2.1.1). Catalysed by transketolase: tktA.
12. D-Ribose 5-phosphate <=> D-Ribulose 5-phosphate (R01056, EC 5.3.1.6). Catalysed by ribose 5-phosphate isomerase A: rpiA (FIU89_00230).
13. From the product of step 11: D-Xylulose 5-phosphate => D-Ribulose 5-phosphate. D-Ribulose 5-phosphate <=> D-Xylulose 5-phosphate (R01529, EC 5.1.3.1). Catalysed by ribulose-phosphate 3-epimerase: rpe (FIU89_17810).
14. D-Ribulose 5-phosphate => D-Ribulose 1,5-bisphosphate. Reaction R01523. No gene is listed for this step.

Further reactions:
* Oxaloacetate => Phosphoenolpyruvate. ATP + Oxaloacetate <=> ADP + Phosphoenolpyruvate + CO2 (R00341, EC 4.1.1.49). Catalysed by phosphoenolpyruvate carboxykinase (ATP): pckA (FIU89_16725).

The pathway described above: Carbon fixation in photosynthetic organisms - Roseovarius sp. THAF27
KEGG pathway roh00710
Class: Metabolism > Energy metabolism

Modules complete in this genome:
* CAM (Crassulacean acid metabolism), dark (M00168)
* CAM (Crassulacean acid metabolism), light (M00169)
